Mada85 (Talon-Jost/SynCom): peptido-conjugates in tissue regeneration biosynthesis
Organism: an organism or community that the file does not name
12 reactions and 1 gene.

1. glutathione gamma-glutamylaminopeptidase, EC 3.4.19.13
   H2O + GSH → L-Glutamate + Cys-Gly  (cytosol)
   Genes: gnl_DSMZ_unitig_0_quiver_consensus_2064800_2063256

2. leukotriene-C4 hydrolase, EC 2.3.2.2
   H2O + Leukotriene C4 ⇌ L-Glutamate + LTD4  (cytosol)
   Genes: gnl_DSMZ_unitig_0_quiver_consensus_2064800_2063256

3. (5-Glutamyl)-peptide:amino-acid 5-glutamyltransferase, EC 2.3.2.2
   L-Glutamate + L-3-Cyanoalanine ⇌ H2O + gamma-Glutamyl-beta-cyanoalanine  (cytosol)
   Genes: gnl_DSMZ_unitig_0_quiver_consensus_2064800_2063256

4. gamma-glutamyltranspeptidase family protein, EC 2.3.2.2
   H+ + L-Glutamate + L-3-Cyanoalanine → H2O + CO2 + gamma-Glutamyl-3-aminopropiononitrile  (cytosol)
   Genes: gnl_DSMZ_unitig_0_quiver_consensus_2064800_2063256

5. gamma-Glutamyl-beta-aminopropiononitrile amidohydrolase, EC 2.3.2.2
   L-Glutamate + 3-Aminopropiononitrile ⇌ H2O + gamma-Glutamyl-3-aminopropiononitrile  (cytosol)
   Genes: gnl_DSMZ_unitig_0_quiver_consensus_2064800_2063256

6. (5-Glutamyl)-peptide:amino-acid 5-glutamyltransferase, EC 2.3.2.2
   Leukotriene C4 + Amino acid ⇌ LTD4 + 5-L-Glutamyl amino acid  (cytosol)
   Genes: gnl_DSMZ_unitig_0_quiver_consensus_2064800_2063256

7. (5-L-glutamyl)-peptide:amino-acid 5-glutamyltransferase, EC 2.3.2.2
   H+ + (5-L-Glutamyl)-peptide + Amino acid ⇌ Peptide + 5-L-Glutamyl amino acid  (cytosol)
   Genes: gnl_DSMZ_unitig_0_quiver_consensus_2064800_2063256

8. (5-L-glutamyl)-peptide:taurine 5-glutamyltransferase, EC 2.3.2.2
   H+ + Taurine + (5-L-Glutamyl)-peptide ⇌ 5-Glutamyl-taurine + Peptide  (cytosol)
   Genes: gnl_DSMZ_unitig_0_quiver_consensus_2064800_2063256

9. (5-L-glutamyl)-peptide:Se-Methylselenocysteine 5-glutamyltransferase, EC 2.3.2.2
   H+ + (5-L-Glutamyl)-peptide + Se-Methylselenocysteine ⇌ Peptide + 5-L-Glutamyl-Se-methylselenocysteine  (cytosol)
   Genes: gnl_DSMZ_unitig_0_quiver_consensus_2064800_2063256

10. glutathione:L-amino-acid 5-glutamyltransferase, EC 2.3.2.2
   GSH + L-Amino acid ⇌ Cys-Gly + (5-L-Glutamyl)-L-amino acid  (cytosol)
   Genes: gnl_DSMZ_unitig_0_quiver_consensus_2064800_2063256

11. gamma-glutamyltranspeptidase family protein, EC 2.3.2.2
   H2O + R-S-Glutathione → L-Glutamate + R-S-Alanylglycine  (cytosol)
   Genes: gnl_DSMZ_unitig_0_quiver_consensus_2064800_2063256

12. (5-Glutamyl)-peptide:amino-acid 5-glutamyltransferase, EC 2.3.2.2
   H2O + H+ + R-S-Glutathione → L-Glutamate + R-S-Cysteinylglycine  (cytosol)
   Genes: gnl_DSMZ_unitig_0_quiver_consensus_2064800_2063256